Methane metabolism in Lacticaseibacillus rhamnosus
Subsystem of Lactobacillus rhamnosus strain IBL027 (Tjmoutinho/Lactobacillus), a genome-scale metabolic model of Lacticaseibacillus rhamnosus. It holds 3 reactions and 7 genes.
The model file names no subsystems; reactions are grouped by the subsystem or pathway that their identifiers have in BiGG, VMH, KEGG or MetaCyc, so a group may be only a fragment of its pathway.

1. ATP:D-fructose-6-phosphate 1-phosphotransferase, EC 2.7.1.11
   ATP + D-fructose-6-phosphate <=> ADP + H+ + D-fructose-1,6-bisphosphate  (cytosol)
   Genes: 47715_._311_._peg_._840 or 47715_._311_._peg_._2013

2. D-Fructose-1,6-bisphosphate 1-phosphohydrolase, EC 3.1.3.11
   H2O + D-fructose-1,6-bisphosphate => Phosphate + D-fructose-6-phosphate  (cytosol)
   Genes: 47715_._311_._peg_._2012

3. D-fructose-1,6-bisphosphate D-glyceraldehyde-3-phosphate-lyase (glycerone-phosphate-forming), EC 4.1.2.13
   D-fructose-1,6-bisphosphate <=> Glycerone-phosphate + Glyceraldehyde3-phosphate  (cytosol)
   Genes: 47715_._311_._peg_._236 or 47715_._311_._peg_._267 or 47715_._311_._peg_._2677 or 47715_._311_._peg_._278